Fatty acid biosynthesis in Lacticaseibacillus rhamnosus
Subsystem of Lactobacillus rhamnosus strain Lrh24 (Tjmoutinho/Lactobacillus), a genome-scale metabolic model of Lacticaseibacillus rhamnosus. It holds 12 reactions and 5 genes.
The model file names no subsystems; reactions are grouped by the subsystem or pathway that their identifiers have in BiGG, VMH, KEGG or MetaCyc, so a group may be only a fragment of its pathway.

1. [Acyl-carrier-protein] acetyltransferase
   CoA + H+ + hexadecanoyl-acp ⇌ Palmitoyl-CoA + ACP  (cytosol)
   Genes: 47715_._162_._peg_._1121

2. Malonyl-CoA:[acyl-carrier-protein] S-malonyltransferase, EC 2.3.1.39, 2.3.1.85, 2.3.1.86
   H+ + Malonyl-CoA + ACP ⇌ CoA + Malonyl-acyl-carrierprotein-  (cytosol)
   Genes: 47715_._162_._peg_._1121

3. butyryl-[acyl-carrier protein]:malonyl-[acyl-carrier-protein] C-acyltransferase (decarboxylating), EC 2.3.1.179, 2.3.1.180, 2.3.1.41
   Butyryl-ACP + Malonyl-acyl-carrierprotein- → CO2 + 3-Oxohexanoyl-[acp] + ACP  (cytosol)
   Genes: 47715_._162_._peg_._1118 and 47715_._162_._peg_._1123

4. acetyl-CoA:[acyl-carrier-protein] S-acetyltransferase, EC 2.3.1.179, 2.3.1.180, 2.3.1.38
   Acetyl-CoA + ACP ⇌ CoA + Acetyl-ACP  (cytosol)
   Genes: 47715_._162_._peg_._1118 and 47715_._162_._peg_._1123

5. Acyl-[acyl-carrier-protein]:malonyl-[acyl-carrier-protein] C-acyltransferase (decarboxylating), EC 2.3.1.179, 2.3.1.180, 2.3.1.41
   Malonyl-acyl-carrierprotein- + Acetyl-ACP → CO2 + Acetoacetyl-ACP + ACP  (cytosol)
   Genes: 47715_._162_._peg_._1118 and 47715_._162_._peg_._1123

6. hexanoyl-[acyl-carrier protein]:malonyl-[acyl-carrier-protein] C-acyltransferase (decarboxylating), EC 2.3.1.179, 2.3.1.180, 2.3.1.41
   H+ + Hexanoyl-ACP + Malonyl-acyl-carrierprotein- → CO2 + 3-oxooctanoyl-acp + ACP  (cytosol)
   Genes: 47715_._162_._peg_._1118 and 47715_._162_._peg_._1123

7. Decanoyl-[acyl-carrier protein]:malonyl-[acyl-carrier-protein] C-acyltransferase (decarboxylating), EC 2.3.1.179, 2.3.1.180, 2.3.1.41
   Decanoyl-ACP + Malonyl-acyl-carrierprotein- → CO2 + 3-oxododecanoyl-acp + ACP  (cytosol)
   Genes: 47715_._162_._peg_._1118 and 47715_._162_._peg_._1123

8. dodecanoyl-[acyl-carrier-protein]:malonyl-[acyl-carrier-protein] C-acyltransferase (decarboxylating), EC 2.3.1.179, 2.3.1.180, 2.3.1.41
   Dodecanoyl-ACP + Malonyl-acyl-carrierprotein- → CO2 + 3-oxotetradecanoyl-acp + ACP  (cytosol)
   Genes: 47715_._162_._peg_._1118 and 47715_._162_._peg_._1123

9. Tetradecanoyl-[acyl-carrier protein]:malonyl-[acyl-carrier-protein] C-acyltransferase (decarboxylating), EC 2.3.1.179, 2.3.1.180, 2.3.1.41
   Myristoyl-ACP + Malonyl-acyl-carrierprotein- → CO2 + 3-oxohexadecanoyl-acp + ACP  (cytosol)
   Genes: 47715_._162_._peg_._1118 and 47715_._162_._peg_._1123

10. Octanoyl-[acyl-carrier protein]:malonyl-[acyl-carrier-protein] C-acyltransferase (decarboxylating), EC 2.3.1.179, 2.3.1.180, 2.3.1.41
   Octanoyl-ACP + Malonyl-acyl-carrierprotein- → CO2 + 3-oxodecanoyl-acp + ACP  (cytosol)
   Genes: 47715_._162_._peg_._1118 and 47715_._162_._peg_._1123

11. Palmitate:CoA ligase (AMP-forming), EC 6.2.1.3
   ATP + CoA + Palmitate → PPi + AMP + H+ + Palmitoyl-CoA  (cytosol)
   Genes: 47715_._162_._peg_._3191

12. Acetyl-CoA:carbon-dioxide ligase (ADP-forming), EC 6.4.1.2
   ATP + Acetyl-CoA + H2CO3 ⇌ ADP + Phosphate + H+ + Malonyl-CoA  (cytosol)
   Genes: 47715_._162_._peg_._2786